Cecum.out.p_ctg.gfa.seq.fa.len.circular.fa.045 (ParkinsonLab/ChickenGIT_modeling), a genome-scale metabolic model of an organism or community that the file does not name: subsystems with one or two reactions (part 1 of 2)

(aminomethyl)phosphonate degradation
- H2O + PPi => 2 Phosphate + H+ in the cytosol. diphosphate phosphohydrolase (EC 3.6.1.1), encoded by Cecum_out_p_ctg_gfa_seq_fa_len_circular__741551_739938.
- H2O + Triphosphate => PPi + Phosphate + H+ in the cytosol. Triphosphate phosphohydrolase (EC 3.6.1.1), encoded by Cecum_out_p_ctg_gfa_seq_fa_len_circular__741551_739938.

glyphosate degradation III
- H2O + PPi => 2 Phosphate + H+ in the cytosol. diphosphate phosphohydrolase (EC 3.6.1.1), encoded by Cecum_out_p_ctg_gfa_seq_fa_len_circular__741551_739938.
- H2O + Triphosphate => PPi + Phosphate + H+ in the cytosol. Triphosphate phosphohydrolase (EC 3.6.1.1), encoded by Cecum_out_p_ctg_gfa_seq_fa_len_circular__741551_739938.

PWY2B4Q-9
- H2O + ATP => Phosphate + H+ + ADP in the cytosol. ATP phosphohydrolase (protein-secreting) (EC 7.5.2.1, 3.6.3.19), encoded by Cecum_out_p_ctg_gfa_seq_fa_len_circular__661712_660219.

arsenate detoxification III (mycothiol)
- H2O + ATP => Phosphate + H+ + ADP in the cytosol. ATP phosphohydrolase (protein-secreting) (EC 7.5.2.1, 3.6.3.19), encoded by Cecum_out_p_ctg_gfa_seq_fa_len_circular__661712_660219.
- H2O [cytosol] + ATP [cytosol] + fe3 [extracellular space] => Phosphate [cytosol] + H+ [cytosol] + ADP [cytosol] + fe3 [cytosol]. ATP phosphohydrolase (ferric-ion-transporting) (EC 3.6.3.30, 7.2.2.e), encoded by Cecum_out_p_ctg_gfa_seq_fa_len_circular__1704693_1706831 or Cecum_out_p_ctg_gfa_seq_fa_len_circular__1760855_1761811.

pyrimidine deoxyribonucleotides de novo biosynthesis III
- H2O + ATP => Phosphate + H+ + ADP in the cytosol. ATP phosphohydrolase (protein-secreting) (EC 7.5.2.1, 3.6.3.19), encoded by Cecum_out_p_ctg_gfa_seq_fa_len_circular__661712_660219.

oleandomycin activation/inactivation
- H2O + ATP => Phosphate + H+ + ADP in the cytosol. ATP phosphohydrolase (protein-secreting) (EC 7.5.2.1, 3.6.3.19), encoded by Cecum_out_p_ctg_gfa_seq_fa_len_circular__661712_660219.
- H2O [cytosol] + ATP [cytosol] + Puromycin [cytosol] => Phosphate [cytosol] + H+ [cytosol] + ADP [cytosol] + Puromycin [extracellular space]. xenobiotic-transporting ATPase (EC 7.6.2.2, 3.6.3.44), encoded by Cecum_out_p_ctg_gfa_seq_fa_len_circular__661712_660219.

UTP and CTP dephosphorylation II
- H2O + ATP => Phosphate + H+ + ADP in the cytosol. ATP phosphohydrolase (protein-secreting) (EC 7.5.2.1, 3.6.3.19), encoded by Cecum_out_p_ctg_gfa_seq_fa_len_circular__661712_660219.

UTP and CTP dephosphorylation I
- H2O + ATP => Phosphate + H+ + ADP in the cytosol. ATP phosphohydrolase (protein-secreting) (EC 7.5.2.1, 3.6.3.19), encoded by Cecum_out_p_ctg_gfa_seq_fa_len_circular__661712_660219.

poly(ribitol phosphate) wall teichoic acid biosynthesis I (B. subtilis)
- H2O + ATP => Phosphate + H+ + ADP in the cytosol. ATP phosphohydrolase (protein-secreting) (EC 7.5.2.1, 3.6.3.19), encoded by Cecum_out_p_ctg_gfa_seq_fa_len_circular__661712_660219.

poly(ribitol phosphate) wall teichoic acid biosynthesis II (S. aureus)
- H2O + ATP => Phosphate + H+ + ADP in the cytosol. ATP phosphohydrolase (protein-secreting) (EC 7.5.2.1, 3.6.3.19), encoded by Cecum_out_p_ctg_gfa_seq_fa_len_circular__661712_660219.

poly(3-O-beta-D-glucopyranosyl-N-acetylgalactosamine 1-phosphate) wall teichoic acid biosynthesis
- H2O + ATP => Phosphate + H+ + ADP in the cytosol. ATP phosphohydrolase (protein-secreting) (EC 7.5.2.1, 3.6.3.19), encoded by Cecum_out_p_ctg_gfa_seq_fa_len_circular__661712_660219.

ATP biosynthesis
- H2O + ATP => Phosphate + H+ + ADP in the cytosol. ATP phosphohydrolase (protein-secreting) (EC 7.5.2.1, 3.6.3.19), encoded by Cecum_out_p_ctg_gfa_seq_fa_len_circular__661712_660219.

arsenate detoxification II
- H2O + ATP => Phosphate + H+ + ADP in the cytosol. ATP phosphohydrolase (protein-secreting) (EC 7.5.2.1, 3.6.3.19), encoded by Cecum_out_p_ctg_gfa_seq_fa_len_circular__661712_660219.
- H2O [cytosol] + ATP [cytosol] + fe3 [extracellular space] => Phosphate [cytosol] + H+ [cytosol] + ADP [cytosol] + fe3 [cytosol]. ATP phosphohydrolase (ferric-ion-transporting) (EC 3.6.3.30, 7.2.2.e), encoded by Cecum_out_p_ctg_gfa_seq_fa_len_circular__1704693_1706831 or Cecum_out_p_ctg_gfa_seq_fa_len_circular__1760855_1761811.

molybdenum cofactor biosynthesis
- H2O + ATP => Phosphate + H+ + ADP in the cytosol. ATP phosphohydrolase (protein-secreting) (EC 7.5.2.1, 3.6.3.19), encoded by Cecum_out_p_ctg_gfa_seq_fa_len_circular__661712_660219.
- H2O [cytosol] + ATP [cytosol] + Mn2+ [extracellular space] => Phosphate [cytosol] + H+ [cytosol] + ADP [cytosol] + Mn2+ [cytosol]. ABC-type manganese permease complex (EC 3.6.3.35, 3.A.1.15.-, 7.2.2.c), encoded by Cecum_out_p_ctg_gfa_seq_fa_len_circular__1227027_1224484 or Cecum_out_p_ctg_gfa_seq_fa_len_circular__927573_925009.

roxarsone degradation I
- H2O + ATP => Phosphate + H+ + ADP in the cytosol. ATP phosphohydrolase (protein-secreting) (EC 7.5.2.1, 3.6.3.19), encoded by Cecum_out_p_ctg_gfa_seq_fa_len_circular__661712_660219.
- H2O [cytosol] + ATP [cytosol] + fe3 [extracellular space] => Phosphate [cytosol] + H+ [cytosol] + ADP [cytosol] + fe3 [cytosol]. ATP phosphohydrolase (ferric-ion-transporting) (EC 3.6.3.30, 7.2.2.e), encoded by Cecum_out_p_ctg_gfa_seq_fa_len_circular__1704693_1706831 or Cecum_out_p_ctg_gfa_seq_fa_len_circular__1760855_1761811.

PWY-8421
- H2O + ATP => Phosphate + H+ + ADP in the cytosol. ATP phosphohydrolase (protein-secreting) (EC 7.5.2.1, 3.6.3.19), encoded by Cecum_out_p_ctg_gfa_seq_fa_len_circular__661712_660219.

PWY-8422
- H2O + ATP => Phosphate + H+ + ADP in the cytosol. ATP phosphohydrolase (protein-secreting) (EC 7.5.2.1, 3.6.3.19), encoded by Cecum_out_p_ctg_gfa_seq_fa_len_circular__661712_660219.

PWY-8423
- H2O + ATP => Phosphate + H+ + ADP in the cytosol. ATP phosphohydrolase (protein-secreting) (EC 7.5.2.1, 3.6.3.19), encoded by Cecum_out_p_ctg_gfa_seq_fa_len_circular__661712_660219.

poly(glycerol phosphate) wall teichoic acid biosynthesis
- H2O + ATP => Phosphate + H+ + ADP in the cytosol. ATP phosphohydrolase (protein-secreting) (EC 7.5.2.1, 3.6.3.19), encoded by Cecum_out_p_ctg_gfa_seq_fa_len_circular__661712_660219.

PI-ABC-TRANS
- H2O + ATP => Phosphate + H+ + ADP in the cytosol. ATP phosphohydrolase (protein-secreting) (EC 7.5.2.1, 3.6.3.19), encoded by Cecum_out_p_ctg_gfa_seq_fa_len_circular__661712_660219.
- H2O [cytosol] + ATP [cytosol] + Phosphate [extracellular space] => 2 Phosphate [cytosol] + H+ [cytosol] + ADP [cytosol]. phosphate-transporting ATPase (EC 3.6.3.27, 3.A.1.7.-, 7.3.2.1), encoded by Cecum_out_p_ctg_gfa_seq_fa_len_circular__1315912_1314911 or Cecum_out_p_ctg_gfa_seq_fa_len_circular__1760858_1761913.

NA-F0F1ATPSYN
- H2O + ATP => Phosphate + H+ + ADP in the cytosol. ATP phosphohydrolase (protein-secreting) (EC 7.5.2.1, 3.6.3.19), encoded by Cecum_out_p_ctg_gfa_seq_fa_len_circular__661712_660219.

adenosine ribonucleotides de novo biosynthesis
- H+ + ATP + AMP <=> 2 ADP in the cytosol. ATP:AMP phosphotransferase (EC 2.7.4.3), encoded by Cecum_out_p_ctg_gfa_seq_fa_len_circular__1295340_1294699.
- H+ + ATP + dAMP <=> ADP + dADP in the cytosol. ATP:dAMP phosphotransferase (EC 2.7.4.3), encoded by Cecum_out_p_ctg_gfa_seq_fa_len_circular__1295340_1294699.

L-methionine degradation I (to L-homocysteine)
- H2O + ATP + L-Methionine => PPi + Phosphate + H+ + S-Adenosyl-L-methionine in the cytosol. ATP:L-methionine S-adenosyltransferase (EC 2.5.1.6, 2.4.2.13), encoded by Cecum_out_p_ctg_gfa_seq_fa_len_circular__953615_952605.
- H2O + ATP + Selenomethionine => PPi + Phosphate + H+ + Se-Adenosylselenomethionine in the cytosol. ATP:L-selenomethione S-adenosyltransferase (EC 2.5.1.6, 2.4.2.13), encoded by Cecum_out_p_ctg_gfa_seq_fa_len_circular__953615_952605.

S-adenosyl-L-methionine cycle II
- H2O + ATP + L-Methionine => PPi + Phosphate + H+ + S-Adenosyl-L-methionine in the cytosol. ATP:L-methionine S-adenosyltransferase (EC 2.5.1.6, 2.4.2.13), encoded by Cecum_out_p_ctg_gfa_seq_fa_len_circular__953615_952605.
- H2O + ATP + Selenomethionine => PPi + Phosphate + H+ + Se-Adenosylselenomethionine in the cytosol. ATP:L-selenomethione S-adenosyltransferase (EC 2.5.1.6, 2.4.2.13), encoded by Cecum_out_p_ctg_gfa_seq_fa_len_circular__953615_952605.

S-adenosyl-L-methionine salvage I
- H2O + ATP + L-Methionine => PPi + Phosphate + H+ + S-Adenosyl-L-methionine in the cytosol. ATP:L-methionine S-adenosyltransferase (EC 2.5.1.6, 2.4.2.13), encoded by Cecum_out_p_ctg_gfa_seq_fa_len_circular__953615_952605.
- H2O + ATP + Selenomethionine => PPi + Phosphate + H+ + Se-Adenosylselenomethionine in the cytosol. ATP:L-selenomethione S-adenosyltransferase (EC 2.5.1.6, 2.4.2.13), encoded by Cecum_out_p_ctg_gfa_seq_fa_len_circular__953615_952605.

S-adenosyl-L-methionine biosynthesis
- H2O + ATP + L-Methionine => PPi + Phosphate + H+ + S-Adenosyl-L-methionine in the cytosol. ATP:L-methionine S-adenosyltransferase (EC 2.5.1.6, 2.4.2.13), encoded by Cecum_out_p_ctg_gfa_seq_fa_len_circular__953615_952605.
- H2O + ATP + Selenomethionine => PPi + Phosphate + H+ + Se-Adenosylselenomethionine in the cytosol. ATP:L-selenomethione S-adenosyltransferase (EC 2.5.1.6, 2.4.2.13), encoded by Cecum_out_p_ctg_gfa_seq_fa_len_circular__953615_952605.

PWY-6151-GS
- H2O + ATP + L-Methionine => PPi + Phosphate + H+ + S-Adenosyl-L-methionine in the cytosol. ATP:L-methionine S-adenosyltransferase (EC 2.5.1.6, 2.4.2.13), encoded by Cecum_out_p_ctg_gfa_seq_fa_len_circular__953615_952605.
- H2O + ATP + Selenomethionine => PPi + Phosphate + H+ + Se-Adenosylselenomethionine in the cytosol. ATP:L-selenomethione S-adenosyltransferase (EC 2.5.1.6, 2.4.2.13), encoded by Cecum_out_p_ctg_gfa_seq_fa_len_circular__953615_952605.

SO4ASSIM-PWY2
- H2O + Adenosine 3-5-bisphosphate => Phosphate + AMP in the cytosol. Adenosine 3',5'-bisphosphate 3'-phosphohydrolase (EC 3.1.3.7), encoded by Cecum_out_p_ctg_gfa_seq_fa_len_circular__1558872_1559759.
- H2O + 3-phosphoadenylylsulfate => Phosphate + APS in the cytosol. 3'-Phospho-5'-adenylyl sulfate 3'-phosphohydrolase (EC 3.1.3.7), encoded by Cecum_out_p_ctg_gfa_seq_fa_len_circular__1558872_1559759.

NAD biosynthesis from 2-amino-3-carboxymuconate semialdehyde
- ATP + NH3 + Deamido-NAD => PPi + 2 H+ + NAD + AMP in the cytosol. deamido-NAD+:ammonia ligase (AMP-forming) (EC 6.3.5.1), encoded by Cecum_out_p_ctg_gfa_seq_fa_len_circular__639635_637725.
- H2O + ATP + Deamido-NAD + L-Glutamine => PPi + 2 H+ + NAD + AMP + L-Glutamate in the cytosol. Deamido-NAD+:L-glutamine amido-ligase (AMP-forming) (EC 6.3.5.1), encoded by Cecum_out_p_ctg_gfa_seq_fa_len_circular__639635_637725.

NAD salvage pathway II (PNC IV cycle)
- ATP + NH3 + Deamido-NAD => PPi + 2 H+ + NAD + AMP in the cytosol. deamido-NAD+:ammonia ligase (AMP-forming) (EC 6.3.5.1), encoded by Cecum_out_p_ctg_gfa_seq_fa_len_circular__639635_637725.
- H2O + ATP + Deamido-NAD + L-Glutamine => PPi + 2 H+ + NAD + AMP + L-Glutamate in the cytosol. Deamido-NAD+:L-glutamine amido-ligase (AMP-forming) (EC 6.3.5.1), encoded by Cecum_out_p_ctg_gfa_seq_fa_len_circular__639635_637725.

NAD de novo biosynthesis IV (anaerobic)
- ATP + NH3 + Deamido-NAD => PPi + 2 H+ + NAD + AMP in the cytosol. deamido-NAD+:ammonia ligase (AMP-forming) (EC 6.3.5.1), encoded by Cecum_out_p_ctg_gfa_seq_fa_len_circular__639635_637725.
- H2O + ATP + Deamido-NAD + L-Glutamine => PPi + 2 H+ + NAD + AMP + L-Glutamate in the cytosol. Deamido-NAD+:L-glutamine amido-ligase (AMP-forming) (EC 6.3.5.1), encoded by Cecum_out_p_ctg_gfa_seq_fa_len_circular__639635_637725.

NAD de novo biosynthesis III
- ATP + NH3 + Deamido-NAD => PPi + 2 H+ + NAD + AMP in the cytosol. deamido-NAD+:ammonia ligase (AMP-forming) (EC 6.3.5.1), encoded by Cecum_out_p_ctg_gfa_seq_fa_len_circular__639635_637725.
- H2O + ATP + Deamido-NAD + L-Glutamine => PPi + 2 H+ + NAD + AMP + L-Glutamate in the cytosol. Deamido-NAD+:L-glutamine amido-ligase (AMP-forming) (EC 6.3.5.1), encoded by Cecum_out_p_ctg_gfa_seq_fa_len_circular__639635_637725.

NAD de novo biosynthesis I (from aspartate)
- ATP + NH3 + Deamido-NAD => PPi + 2 H+ + NAD + AMP in the cytosol. deamido-NAD+:ammonia ligase (AMP-forming) (EC 6.3.5.1), encoded by Cecum_out_p_ctg_gfa_seq_fa_len_circular__639635_637725.
- H2O + ATP + Deamido-NAD + L-Glutamine => PPi + 2 H+ + NAD + AMP + L-Glutamate in the cytosol. Deamido-NAD+:L-glutamine amido-ligase (AMP-forming) (EC 6.3.5.1), encoded by Cecum_out_p_ctg_gfa_seq_fa_len_circular__639635_637725.

L-lactaldehyde degradation (aerobic)
- H2O + NAD + 2-Oxopropanal => 2 H+ + Pyruvate + NADH in the cytosol. Pyruvaldehyde:NAD+ oxidoreductase (EC 1.2.1.22), encoded by Cecum_out_p_ctg_gfa_seq_fa_len_circular__1159618_1158191.
- H2O + NAD + L-Lactaldehyde => 2 H+ + NADH + L-Lactate in the cytosol. (S)-lactaldehyde:NAD+ oxidoreductase (EC 1.2.1.21), encoded by Cecum_out_p_ctg_gfa_seq_fa_len_circular__1159618_1158191.

lactate biosynthesis (archaea)
- H2O + NAD + 2-Oxopropanal => 2 H+ + Pyruvate + NADH in the cytosol. Pyruvaldehyde:NAD+ oxidoreductase (EC 1.2.1.22), encoded by Cecum_out_p_ctg_gfa_seq_fa_len_circular__1159618_1158191.
- H2O + NAD + L-Lactaldehyde => 2 H+ + NADH + L-Lactate in the cytosol. (S)-lactaldehyde:NAD+ oxidoreductase (EC 1.2.1.21), encoded by Cecum_out_p_ctg_gfa_seq_fa_len_circular__1159618_1158191.

methylglyoxal degradation VII
- H2O + NAD + 2-Oxopropanal => 2 H+ + Pyruvate + NADH in the cytosol. Pyruvaldehyde:NAD+ oxidoreductase (EC 1.2.1.22), encoded by Cecum_out_p_ctg_gfa_seq_fa_len_circular__1159618_1158191.

L-rhamnose degradation II
- H2O + NAD + 2-Oxopropanal => 2 H+ + Pyruvate + NADH in the cytosol. Pyruvaldehyde:NAD+ oxidoreductase (EC 1.2.1.22), encoded by Cecum_out_p_ctg_gfa_seq_fa_len_circular__1159618_1158191.
- H2O + NAD + L-Lactaldehyde => 2 H+ + NADH + L-Lactate in the cytosol. (S)-lactaldehyde:NAD+ oxidoreductase (EC 1.2.1.21), encoded by Cecum_out_p_ctg_gfa_seq_fa_len_circular__1159618_1158191.

2-aminoethylphosphonate degradation I
- NAD + CoA + Acetaldehyde <=> H+ + NADH + Acetyl-CoA in the cytosol. acetaldehyde:NAD+ oxidoreductase (CoA-acetylating) (EC 1.2.1.10), encoded by Cecum_out_p_ctg_gfa_seq_fa_len_circular__1209064_1206512.
- NAD + CoA + Butanal <=> H+ + NADH + Butyryl-CoA in the cytosol. butanal:NAD+ oxidoreductase (CoA-acylating) (EC 1.2.1.57), encoded by Cecum_out_p_ctg_gfa_seq_fa_len_circular__1209073_1206518.

2-hydroxypenta-2,4-dienoate degradation
- NAD + CoA + Acetaldehyde <=> H+ + NADH + Acetyl-CoA in the cytosol. acetaldehyde:NAD+ oxidoreductase (CoA-acetylating) (EC 1.2.1.10), encoded by Cecum_out_p_ctg_gfa_seq_fa_len_circular__1209064_1206512.
- NAD + CoA + Butanal <=> H+ + NADH + Butyryl-CoA in the cytosol. butanal:NAD+ oxidoreductase (CoA-acylating) (EC 1.2.1.57), encoded by Cecum_out_p_ctg_gfa_seq_fa_len_circular__1209073_1206518.

L-threonine degradation IV
- NAD + CoA + Acetaldehyde <=> H+ + NADH + Acetyl-CoA in the cytosol. acetaldehyde:NAD+ oxidoreductase (CoA-acetylating) (EC 1.2.1.10), encoded by Cecum_out_p_ctg_gfa_seq_fa_len_circular__1209064_1206512.
- NAD + CoA + Butanal <=> H+ + NADH + Butyryl-CoA in the cytosol. butanal:NAD+ oxidoreductase (CoA-acylating) (EC 1.2.1.57), encoded by Cecum_out_p_ctg_gfa_seq_fa_len_circular__1209073_1206518.

triethylamine degradation
- NAD + CoA + Acetaldehyde <=> H+ + NADH + Acetyl-CoA in the cytosol. acetaldehyde:NAD+ oxidoreductase (CoA-acetylating) (EC 1.2.1.10), encoded by Cecum_out_p_ctg_gfa_seq_fa_len_circular__1209064_1206512.
- NAD + CoA + Butanal <=> H+ + NADH + Butyryl-CoA in the cytosol. butanal:NAD+ oxidoreductase (CoA-acylating) (EC 1.2.1.57), encoded by Cecum_out_p_ctg_gfa_seq_fa_len_circular__1209073_1206518.

2-deoxy-D-ribose degradation I
- NAD + CoA + Acetaldehyde <=> H+ + NADH + Acetyl-CoA in the cytosol. acetaldehyde:NAD+ oxidoreductase (CoA-acetylating) (EC 1.2.1.10), encoded by Cecum_out_p_ctg_gfa_seq_fa_len_circular__1209064_1206512.
- NAD + CoA + Butanal <=> H+ + NADH + Butyryl-CoA in the cytosol. butanal:NAD+ oxidoreductase (CoA-acylating) (EC 1.2.1.57), encoded by Cecum_out_p_ctg_gfa_seq_fa_len_circular__1209073_1206518.

sulfoacetaldehyde degradation IV
- NAD + CoA + Acetaldehyde <=> H+ + NADH + Acetyl-CoA in the cytosol. acetaldehyde:NAD+ oxidoreductase (CoA-acetylating) (EC 1.2.1.10), encoded by Cecum_out_p_ctg_gfa_seq_fa_len_circular__1209064_1206512.
- NAD + CoA + Butanal <=> H+ + NADH + Butyryl-CoA in the cytosol. butanal:NAD+ oxidoreductase (CoA-acylating) (EC 1.2.1.57), encoded by Cecum_out_p_ctg_gfa_seq_fa_len_circular__1209073_1206518.

L-lysine fermentation to acetate and butanoate
- Phosphate + Acetyl-CoA <=> CoA + Acetylphosphate in the cytosol. acetyl-CoA:phosphate acetyltransferase (EC 2.3.1.8), encoded by Cecum_out_p_ctg_gfa_seq_fa_len_circular__1380205_1381191.
- ATP + Acetate <=> ADP + Acetylphosphate in the cytosol. ATP:acetate phosphotransferase (EC 2.7.2.1), encoded by Cecum_out_p_ctg_gfa_seq_fa_len_circular__1556158_1557348 or Cecum_out_p_ctg_gfa_seq_fa_len_circular__1557681_1558892.

gallate degradation III (anaerobic)
- Phosphate + Acetyl-CoA <=> CoA + Acetylphosphate in the cytosol. acetyl-CoA:phosphate acetyltransferase (EC 2.3.1.8), encoded by Cecum_out_p_ctg_gfa_seq_fa_len_circular__1380205_1381191.
- ATP + Acetate <=> ADP + Acetylphosphate in the cytosol. ATP:acetate phosphotransferase (EC 2.7.2.1), encoded by Cecum_out_p_ctg_gfa_seq_fa_len_circular__1556158_1557348 or Cecum_out_p_ctg_gfa_seq_fa_len_circular__1557681_1558892.

acetate and ATP formation from acetyl-CoA I
- Phosphate + Acetyl-CoA <=> CoA + Acetylphosphate in the cytosol. acetyl-CoA:phosphate acetyltransferase (EC 2.3.1.8), encoded by Cecum_out_p_ctg_gfa_seq_fa_len_circular__1380205_1381191.
- ATP + Acetate <=> ADP + Acetylphosphate in the cytosol. ATP:acetate phosphotransferase (EC 2.7.2.1), encoded by Cecum_out_p_ctg_gfa_seq_fa_len_circular__1556158_1557348 or Cecum_out_p_ctg_gfa_seq_fa_len_circular__1557681_1558892.

sulfoacetaldehyde degradation I
- Phosphate + Acetyl-CoA <=> CoA + Acetylphosphate in the cytosol. acetyl-CoA:phosphate acetyltransferase (EC 2.3.1.8), encoded by Cecum_out_p_ctg_gfa_seq_fa_len_circular__1380205_1381191.

pyruvate fermentation to acetate II
- Phosphate + Acetyl-CoA <=> CoA + Acetylphosphate in the cytosol. acetyl-CoA:phosphate acetyltransferase (EC 2.3.1.8), encoded by Cecum_out_p_ctg_gfa_seq_fa_len_circular__1380205_1381191.
- ATP + Acetate <=> ADP + Acetylphosphate in the cytosol. ATP:acetate phosphotransferase (EC 2.7.2.1), encoded by Cecum_out_p_ctg_gfa_seq_fa_len_circular__1556158_1557348 or Cecum_out_p_ctg_gfa_seq_fa_len_circular__1557681_1558892.

sulfolactate degradation II
- Phosphate + Acetyl-CoA <=> CoA + Acetylphosphate in the cytosol. acetyl-CoA:phosphate acetyltransferase (EC 2.3.1.8), encoded by Cecum_out_p_ctg_gfa_seq_fa_len_circular__1380205_1381191.

ammonia assimilation cycle III
- H2O + L-Glutamine => NH3 + L-Glutamate in the cytosol. L-Glutamine amidohydrolase (EC 3.5.1.38, 3.5.1.2), no gene assigned.
- H2O + D-Glutamine => NH3 + D-Glutamate in the cytosol. D-Glutamine amidohydrolase (EC 3.5.1.38, 3.5.1.2), no gene assigned.

L-glutamine degradation I
- H2O + L-Glutamine => NH3 + L-Glutamate in the cytosol. L-Glutamine amidohydrolase (EC 3.5.1.38, 3.5.1.2), no gene assigned.
- H2O + D-Glutamine => NH3 + D-Glutamate in the cytosol. D-Glutamine amidohydrolase (EC 3.5.1.38, 3.5.1.2), no gene assigned.

L-glutamate biosynthesis I
- H2O + L-Glutamine => NH3 + L-Glutamate in the cytosol. L-Glutamine amidohydrolase (EC 3.5.1.38, 3.5.1.2), no gene assigned.
- H2O + D-Glutamine => NH3 + D-Glutamate in the cytosol. D-Glutamine amidohydrolase (EC 3.5.1.38, 3.5.1.2), no gene assigned.

trans-4-hydroxy-L-proline degradation II
- H2O + NADP + 2,5-Dioxopentanoate <=> 2 H+ + NADPH + 2-Oxoglutarate in the cytosol. 2,5-dioxopentanoate:NADP+ 5-oxidoreductase (EC 1.2.1.26), encoded by Cecum_out_p_ctg_gfa_seq_fa_len_circular__1159618_1158191.

L-arabinose degradation III
- H2O + NADP + 2,5-Dioxopentanoate <=> 2 H+ + NADPH + 2-Oxoglutarate in the cytosol. 2,5-dioxopentanoate:NADP+ 5-oxidoreductase (EC 1.2.1.26), encoded by Cecum_out_p_ctg_gfa_seq_fa_len_circular__1159618_1158191.

D-galacturonate degradation II
- H2O + NADP + 2,5-Dioxopentanoate <=> 2 H+ + NADPH + 2-Oxoglutarate in the cytosol. 2,5-dioxopentanoate:NADP+ 5-oxidoreductase (EC 1.2.1.26), encoded by Cecum_out_p_ctg_gfa_seq_fa_len_circular__1159618_1158191.

D-galactarate degradation II
- H2O + NADP + 2,5-Dioxopentanoate <=> 2 H+ + NADPH + 2-Oxoglutarate in the cytosol. 2,5-dioxopentanoate:NADP+ 5-oxidoreductase (EC 1.2.1.26), encoded by Cecum_out_p_ctg_gfa_seq_fa_len_circular__1159618_1158191.

D-glucarate degradation II
- H2O + NADP + 2,5-Dioxopentanoate <=> 2 H+ + NADPH + 2-Oxoglutarate in the cytosol. 2,5-dioxopentanoate:NADP+ 5-oxidoreductase (EC 1.2.1.26), encoded by Cecum_out_p_ctg_gfa_seq_fa_len_circular__1159618_1158191.

D-glucuronate degradation II
- H2O + NADP + 2,5-Dioxopentanoate <=> 2 H+ + NADPH + 2-Oxoglutarate in the cytosol. 2,5-dioxopentanoate:NADP+ 5-oxidoreductase (EC 1.2.1.26), encoded by Cecum_out_p_ctg_gfa_seq_fa_len_circular__1159618_1158191.

L-lyxonate degradation
- H2O + NADP + 2,5-Dioxopentanoate <=> 2 H+ + NADPH + 2-Oxoglutarate in the cytosol. 2,5-dioxopentanoate:NADP+ 5-oxidoreductase (EC 1.2.1.26), encoded by Cecum_out_p_ctg_gfa_seq_fa_len_circular__1159618_1158191.

D-xylose degradation V
- H2O + NADP + 2,5-Dioxopentanoate <=> 2 H+ + NADPH + 2-Oxoglutarate in the cytosol. 2,5-dioxopentanoate:NADP+ 5-oxidoreductase (EC 1.2.1.26), encoded by Cecum_out_p_ctg_gfa_seq_fa_len_circular__1159618_1158191.

oxalate degradation IV
- 2 H+ + O2 + Oxalate => 2 CO2 + H2O2 in the cytosol. oxalate:oxygen oxidoreductase (EC 1.2.3.4), encoded by Cecum_out_p_ctg_gfa_seq_fa_len_circular__700393_698672.

purine nucleobases degradation I (anaerobic)
- ATP + Acetate <=> ADP + Acetylphosphate in the cytosol. ATP:acetate phosphotransferase (EC 2.7.2.1), encoded by Cecum_out_p_ctg_gfa_seq_fa_len_circular__1556158_1557348 or Cecum_out_p_ctg_gfa_seq_fa_len_circular__1557681_1558892.

glycine degradation (Stickland reaction)
- ATP + Acetate <=> ADP + Acetylphosphate in the cytosol. ATP:acetate phosphotransferase (EC 2.7.2.1), encoded by Cecum_out_p_ctg_gfa_seq_fa_len_circular__1556158_1557348 or Cecum_out_p_ctg_gfa_seq_fa_len_circular__1557681_1558892.

guanosine ribonucleotides de novo biosynthesis
- H+ + ATP + GMP <=> ADP + GDP in the cytosol. ATP:GMP phosphotransferase (EC 2.7.4.8), encoded by Cecum_out_p_ctg_gfa_seq_fa_len_circular__262347_261700.
- H+ + ATP + dGMP <=> ADP + dGDP in the cytosol. ATP:(d)GMP phosphotransferase (EC 2.7.4.8), encoded by Cecum_out_p_ctg_gfa_seq_fa_len_circular__262347_261700.

glycine biosynthesis III
- L-Alanine + Glyoxalate => Pyruvate + Glycine in the cytosol. L-Alanine:glyoxylate aminotransferase (EC 2.6.1.44), encoded by Cecum_out_p_ctg_gfa_seq_fa_len_circular__888138_887050.

UDP-N-acetyl-D-galactosamine biosynthesis I
- UDP-N-acetylglucosamine <=> UDP-N-acetyl-D-galactosamine in the cytosol. UDP-N-acetyl-D-glucosamine 4-epimerase (EC 5.1.3.7), encoded by Cecum_out_p_ctg_gfa_seq_fa_len_circular__882551_881556.

teichuronic acid biosynthesis (B. subtilis 168)
- UDP-N-acetylglucosamine <=> UDP-N-acetyl-D-galactosamine in the cytosol. UDP-N-acetyl-D-glucosamine 4-epimerase (EC 5.1.3.7), encoded by Cecum_out_p_ctg_gfa_seq_fa_len_circular__882551_881556.

CMP phosphorylation
- H+ + ATP + CMP => ADP + CDP in the cytosol. ATP:CMP phosphotransferase (EC 2.7.4.22, 2.7.4.14, 2.7.4.5), encoded by Cecum_out_p_ctg_gfa_seq_fa_len_circular__356300_355611.
- H+ + ATP + dCMP <=> ADP + dCDP in the cytosol. ATP:dCMP phosphotransferase (EC 2.7.4.22, 2.7.4.14, 2.7.4.5), encoded by Cecum_out_p_ctg_gfa_seq_fa_len_circular__356300_355611.

L-ornithine degradation II (Stickland reaction)
- H2O + L-Arginine => NH3 + Citrulline in the cytosol. L-Arginine iminohydrolase (EC 3.5.3.6), no gene assigned.
- Carbamoylphosphate + Ornithine => Phosphate + H+ + Citrulline in the cytosol. Carbamoyl-phosphate:L-ornithine carbamoyltransferase (EC 2.1.3.3), no gene assigned.

PWY-8187
- H2O + L-Arginine => NH3 + Citrulline in the cytosol. L-Arginine iminohydrolase (EC 3.5.3.6), no gene assigned.
- Carbamoylphosphate + Ornithine => Phosphate + H+ + Citrulline in the cytosol. Carbamoyl-phosphate:L-ornithine carbamoyltransferase (EC 2.1.3.3), no gene assigned.

PWY4
- H2O + L-Arginine => NH3 + Citrulline in the cytosol. L-Arginine iminohydrolase (EC 3.5.3.6), no gene assigned.

1,2-dichloroethane degradation
- H2O + NADP + Acetaldehyde => 2 H+ + Acetate + NADPH in the cytosol. Acetaldehyde:NADP+ oxidoreductase (EC 1.2.1.5), encoded by Cecum_out_p_ctg_gfa_seq_fa_len_circular__1159618_1158191.
- H2O + NADP + 6-Oxohexanoate <=> 2 H+ + NADPH + Adipate in the cytosol. 6-Oxohexanoate:NADP oxidoreductase (EC 1.2.1.63), encoded by Cecum_out_p_ctg_gfa_seq_fa_len_circular__1159618_1158191.

4-aminobutanoate degradation I
- H2O + NAD + 4-Oxobutanoate => 2 H+ + NADH + Succinate in the cytosol. Succinate-semialdehyde:NAD+ oxidoreductase (EC 1.2.1.24), encoded by Cecum_out_p_ctg_gfa_seq_fa_len_circular__1159618_1158191.

N-methylpyrrolidone degradation
- H2O + NAD + 4-Oxobutanoate => 2 H+ + NADH + Succinate in the cytosol. Succinate-semialdehyde:NAD+ oxidoreductase (EC 1.2.1.24), encoded by Cecum_out_p_ctg_gfa_seq_fa_len_circular__1159618_1158191.

4-hydroxyphenylacetate degradation
- H2O + NADP + 4-Oxobutanoate => 2 H+ + NADPH + Succinate in the cytosol. Succinate-semialdehyde:NADP+ oxidoreductase (EC 1.2.1.79), encoded by Cecum_out_p_ctg_gfa_seq_fa_len_circular__1159618_1158191.
- H2O + NAD + 5-Carboxymethyl-2-hydroxymuconic semialdehyde <=> 2 H+ + NADH + 5-Carboxymethyl-2-hydroxymuconate in the cytosol. 5-carboxymethyl-2-hydroxymuconic-semialdehyde:NAD+ oxidoreductase (EC 1.2.1.60), encoded by Cecum_out_p_ctg_gfa_seq_fa_len_circular__1159618_1158191.

TCA cycle IV (2-oxoglutarate decarboxylase)
- H2O + NADP + 4-Oxobutanoate => 2 H+ + NADPH + Succinate in the cytosol. Succinate-semialdehyde:NADP+ oxidoreductase (EC 1.2.1.79), encoded by Cecum_out_p_ctg_gfa_seq_fa_len_circular__1159618_1158191.

nicotine degradation I (pyridine pathway)
- H2O + NADP + 4-Oxobutanoate => 2 H+ + NADPH + Succinate in the cytosol. Succinate-semialdehyde:NADP+ oxidoreductase (EC 1.2.1.79), encoded by Cecum_out_p_ctg_gfa_seq_fa_len_circular__1159618_1158191.

4-aminobutanoate degradation II
- H2O + NADP + 4-Oxobutanoate => 2 H+ + NADPH + Succinate in the cytosol. Succinate-semialdehyde:NADP+ oxidoreductase (EC 1.2.1.79), encoded by Cecum_out_p_ctg_gfa_seq_fa_len_circular__1159618_1158191.

nicotine degradation II (pyrrolidine pathway)
- H2O + NADP + 4-Oxobutanoate => 2 H+ + NADPH + Succinate in the cytosol. Succinate-semialdehyde:NADP+ oxidoreductase (EC 1.2.1.79), encoded by Cecum_out_p_ctg_gfa_seq_fa_len_circular__1159618_1158191.

CDP-diacylglycerol biosynthesis II
- H+ + NADH + Glycerone-phosphate => NAD + Glycerol-3-phosphate in the cytosol. sn-Glycerol-3-phosphate:NAD+ 2-oxidoreductase (EC 1.1.1.94), encoded by Cecum_out_p_ctg_gfa_seq_fa_len_circular__1186103_1185168.
- H+ + NADPH + Glycerone-phosphate => NADP + Glycerol-3-phosphate in the cytosol. sn-Glycerol-3-phosphate:NADP+ 2-oxidoreductase (EC 1.1.1.94), encoded by Cecum_out_p_ctg_gfa_seq_fa_len_circular__1186103_1185168.

CDP-diacylglycerol biosynthesis I
- H+ + NADH + Glycerone-phosphate => NAD + Glycerol-3-phosphate in the cytosol. sn-Glycerol-3-phosphate:NAD+ 2-oxidoreductase (EC 1.1.1.94), encoded by Cecum_out_p_ctg_gfa_seq_fa_len_circular__1186103_1185168.
- H+ + NADPH + Glycerone-phosphate => NADP + Glycerol-3-phosphate in the cytosol. sn-Glycerol-3-phosphate:NADP+ 2-oxidoreductase (EC 1.1.1.94), encoded by Cecum_out_p_ctg_gfa_seq_fa_len_circular__1186103_1185168.

CDP-diacylglycerol biosynthesis III
- H+ + NADH + Glycerone-phosphate => NAD + Glycerol-3-phosphate in the cytosol. sn-Glycerol-3-phosphate:NAD+ 2-oxidoreductase (EC 1.1.1.94), encoded by Cecum_out_p_ctg_gfa_seq_fa_len_circular__1186103_1185168.
- H+ + NADPH + Glycerone-phosphate => NADP + Glycerol-3-phosphate in the cytosol. sn-Glycerol-3-phosphate:NADP+ 2-oxidoreductase (EC 1.1.1.94), encoded by Cecum_out_p_ctg_gfa_seq_fa_len_circular__1186103_1185168.

L-threonine degradation I
- Phosphate + Propionyl-CoA <=> CoA + Propionyl phosphate in the cytosol. propanoyl-CoA:phosphate propanoyltransferase (EC 2.3.1.222), encoded by Cecum_out_p_ctg_gfa_seq_fa_len_circular__1380199_1381179.
- H+ + ATP + Isobutyrate <=> ADP + 2-Methylpropionyl phosphate in the cytosol. ATP:branched-chain-fatty-acid 1-phosphotransferase (EC 2.7.2.7, 2.7.2.1, 2.7.2.15, 2.7.2.14), encoded by Cecum_out_p_ctg_gfa_seq_fa_len_circular__1556158_1557348 or Cecum_out_p_ctg_gfa_seq_fa_len_circular__1557681_1558892.

reductive acetyl coenzyme A pathway I (homoacetogenic bacteria)
- ATP + Formate + Tetrahydrofolate => Phosphate + ADP + 10-Formyltetrahydrofolate in the cytosol. Formate:tetrahydrofolate ligase (ADP-forming) (EC 6.3.4.3), encoded by Cecum_out_p_ctg_gfa_seq_fa_len_circular__1520750_1522357.

formate assimilation into 5,10-methylenetetrahydrofolate
- ATP + Formate + Tetrahydrofolate => Phosphate + ADP + 10-Formyltetrahydrofolate in the cytosol. Formate:tetrahydrofolate ligase (ADP-forming) (EC 6.3.4.3), encoded by Cecum_out_p_ctg_gfa_seq_fa_len_circular__1520750_1522357.

folate polyglutamylation
- ATP + Formate + Tetrahydrofolate => Phosphate + ADP + 10-Formyltetrahydrofolate in the cytosol. Formate:tetrahydrofolate ligase (ADP-forming) (EC 6.3.4.3), encoded by Cecum_out_p_ctg_gfa_seq_fa_len_circular__1520750_1522357.

folate transformations I
- ATP + Formate + Tetrahydrofolate => Phosphate + ADP + 10-Formyltetrahydrofolate in the cytosol. Formate:tetrahydrofolate ligase (ADP-forming) (EC 6.3.4.3), encoded by Cecum_out_p_ctg_gfa_seq_fa_len_circular__1520750_1522357.

LWP-GS
- ATP + Formate + Tetrahydrofolate => Phosphate + ADP + 10-Formyltetrahydrofolate in the cytosol. Formate:tetrahydrofolate ligase (ADP-forming) (EC 6.3.4.3), encoded by Cecum_out_p_ctg_gfa_seq_fa_len_circular__1520750_1522357.

glycerol degradation V
- NAD + Glycerol <=> H+ + NADH + Glycerone in the cytosol. glycerol:NAD+ 2-oxidoreductase (EC 1.1.1.6), encoded by Cecum_out_p_ctg_gfa_seq_fa_len_circular__1161995_1160847.

glycerol degradation II
- NAD + Glycerol <=> H+ + NADH + Glycerone in the cytosol. glycerol:NAD+ 2-oxidoreductase (EC 1.1.1.6), encoded by Cecum_out_p_ctg_gfa_seq_fa_len_circular__1161995_1160847.

methylglyoxal degradation III
- NAD + Glycerol <=> H+ + NADH + D-Glyceraldehyde in the cytosol. Glycerol:NAD+ oxidoreductase (EC 1.1.1.1), encoded by Cecum_out_p_ctg_gfa_seq_fa_len_circular__1209064_1206512.
- NADP + Glycerol <=> H+ + NADPH + D-Glyceraldehyde in the cytosol. Glycerol:NADP+ oxidoreductase (EC 1.1.1.2), encoded by Cecum_out_p_ctg_gfa_seq_fa_len_circular__1209064_1206512.

galactitol degradation
- D-Tagatose 1,6-biphosphate <=> Glycerone-phosphate + Glyceraldehyde3-phosphate in the cytosol. D-tagatose 1,6-bisphosphate D-glyceraldehyde-3-phosphate-lyase (glycerone-phosphate-forming) (EC 4.1.2.40), no gene assigned.

lactose and galactose degradation I
- D-Tagatose 1,6-biphosphate <=> Glycerone-phosphate + Glyceraldehyde3-phosphate in the cytosol. D-tagatose 1,6-bisphosphate D-glyceraldehyde-3-phosphate-lyase (glycerone-phosphate-forming) (EC 4.1.2.40), no gene assigned.

N-acetyl-D-galactosamine degradation
- D-Tagatose 1,6-biphosphate <=> Glycerone-phosphate + Glyceraldehyde3-phosphate in the cytosol. D-tagatose 1,6-bisphosphate D-glyceraldehyde-3-phosphate-lyase (glycerone-phosphate-forming) (EC 4.1.2.40), no gene assigned.

D-galactosamine and N-acetyl-D-galactosamine degradation
- D-Tagatose 1,6-biphosphate <=> Glycerone-phosphate + Glyceraldehyde3-phosphate in the cytosol. D-tagatose 1,6-bisphosphate D-glyceraldehyde-3-phosphate-lyase (glycerone-phosphate-forming) (EC 4.1.2.40), no gene assigned.

D-tagatose degradation
- D-Tagatose 1,6-biphosphate <=> Glycerone-phosphate + Glyceraldehyde3-phosphate in the cytosol. D-tagatose 1,6-bisphosphate D-glyceraldehyde-3-phosphate-lyase (glycerone-phosphate-forming) (EC 4.1.2.40), no gene assigned.

pyrimidine ribonucleosides salvage II
- H2O + Uridine <=> Uracil + D-Ribose in the cytosol. Uridine ribohydrolase (EC 3.2.2.3), encoded by Cecum_out_p_ctg_gfa_seq_fa_len_circular__700393_698672.
- H2O + Uridine <=> Uracil + beta-D-Ribofuranose in the cytosol. Uridine ribohydrolase (EC 3.2.2.3), encoded by Cecum_out_p_ctg_gfa_seq_fa_len_circular__700393_698672.

pyrimidine ribonucleosides salvage III
- H2O + Uridine <=> Uracil + D-Ribose in the cytosol. Uridine ribohydrolase (EC 3.2.2.3), encoded by Cecum_out_p_ctg_gfa_seq_fa_len_circular__700393_698672.
- H2O + Uridine <=> Uracil + beta-D-Ribofuranose in the cytosol. Uridine ribohydrolase (EC 3.2.2.3), encoded by Cecum_out_p_ctg_gfa_seq_fa_len_circular__700393_698672.

pyruvate fermentation to butanol II (engineered)
- NAD + CoA + Butanal <=> H+ + NADH + Butyryl-CoA in the cytosol. butanal:NAD+ oxidoreductase (CoA-acylating) (EC 1.2.1.57), encoded by Cecum_out_p_ctg_gfa_seq_fa_len_circular__1209073_1206518.
- NADP + CoA + Butanal <=> H+ + NADPH + Butyryl-CoA in the cytosol. butanal:NADP+ oxidoreductase (CoA-acylating) (EC 1.2.1.57), encoded by Cecum_out_p_ctg_gfa_seq_fa_len_circular__1209073_1206518.

4-oxopentanoate degradation
- ATP + CoA + Butyrate => PPi + H+ + AMP + Butyryl-CoA in the cytosol. Butanoate:CoA ligase (AMP-forming) (EC 6.2.1.2, 6.2.1.3), encoded by Cecum_out_p_ctg_gfa_seq_fa_len_circular__623840_622197 or Cecum_out_p_ctg_gfa_seq_fa_len_circular__780876_779227.

4-hydroxymandelate degradation
- H2O + NAD + p-Hydroxybenzaldehyde <=> 2 H+ + NADH + 4-Hydroxybenzoate in the cytosol. 4-hydroxybenzaldehyde:NAD+ oxidoreductase (EC 1.2.1.28), no gene assigned.
- H2O + NAD + 3-Hydroxybenzaldehyde <=> 2 H+ + NADH + 3-Hydroxybenzoate in the cytosol. 3-hydroxybenzaldehyde:NAD+ oxidoreductase (EC 1.2.1.28), no gene assigned.

D-arabinose degradation I
- H2O + NAD + Glycolaldehyde <=> 2 H+ + NADH + Glycolate in the cytosol. glycolaldehyde:NAD+ oxidoreductase (EC 1.2.1.21), encoded by Cecum_out_p_ctg_gfa_seq_fa_len_circular__1159618_1158191.
- H2O + NAD + L-Lactaldehyde => 2 H+ + NADH + L-Lactate in the cytosol. (S)-lactaldehyde:NAD+ oxidoreductase (EC 1.2.1.21), encoded by Cecum_out_p_ctg_gfa_seq_fa_len_circular__1159618_1158191.

L-arginine biosynthesis II (acetyl cycle)
- Carbamoylphosphate + Ornithine => Phosphate + H+ + Citrulline in the cytosol. Carbamoyl-phosphate:L-ornithine carbamoyltransferase (EC 2.1.3.3), no gene assigned.

L-citrulline degradation
- Carbamoylphosphate + Ornithine => Phosphate + H+ + Citrulline in the cytosol. Carbamoyl-phosphate:L-ornithine carbamoyltransferase (EC 2.1.3.3), no gene assigned.

urea cycle
- Carbamoylphosphate + Ornithine => Phosphate + H+ + Citrulline in the cytosol. Carbamoyl-phosphate:L-ornithine carbamoyltransferase (EC 2.1.3.3), no gene assigned.

L-arginine biosynthesis IV (archaebacteria)
- Carbamoylphosphate + Ornithine => Phosphate + H+ + Citrulline in the cytosol. Carbamoyl-phosphate:L-ornithine carbamoyltransferase (EC 2.1.3.3), no gene assigned.

L-arginine degradation IV (arginine decarboxylase/agmatine deiminase pathway)
- H2O + Agmatine => NH3 + N-Carbamoylputrescine in the cytosol. Agmatine iminohydrolase (EC 3.5.3.12), encoded by Cecum_out_p_ctg_gfa_seq_fa_len_circular__1767087_1768181.